Glyoxylate and dicarboxylate metabolism in Klebsiella aerogenes (metagenomic species pangenome msp_0157)
Subsystem of Gut microbiome atlas model msp_0157, a genome-scale metabolic model of Klebsiella aerogenes (metagenomic species pangenome msp_0157). It holds 14 reactions.
The model file names no subsystems; reactions are grouped by the subsystem or pathway that their identifiers have in BiGG, VMH, KEGG or MetaCyc, so a group may be only a fragment of its pathway.

- 2 H2O2 -> 2 H2O + O2 in the cytosol. hydrogen-peroxide:hydrogen-peroxide oxidoreductase (EC 1.11.1.6), no gene assigned.
- Tartrate -> H2O + Oxaloacetate in the cytosol. (R,R)-Tartrate hydro-lyase (EC 4.2.1.32, 4.2.1.81), no gene assigned.
- 4-Hydroxy-2-oxoglutarate -> Pyruvate + Glyoxalate in the cytosol. 4-Hydroxy-2-oxoglutarate glyoxylate-lyase (EC 4.1.3.16, 4.1.1.3, 4.1.2.14), no gene assigned.
- NADPH + Glyoxalate + H+ -> NADP + Glycolate in the cytosol. Glycolate:NADP+ oxidoreductase (EC 1.1.1.79, 1.1.1.26), no gene assigned.
- O2 + Glycolate -> H2O2 + Glyoxalate in the cytosol. (S)-2-Hydroxy-acid:oxygen 2-oxidoreductase (EC 1.1.3.15), no gene assigned.
- NADH + Glyoxalate + H+ -> NAD + Glycolate in the cytosol. Glycolate:NAD+ oxidoreductase (EC 1.1.1.26, 1.1.1.29), no gene assigned.
- NAD + Formate -> NADH + CO2 in the cytosol. Formate:NAD+ oxidoreductase (EC 1.2.1.2), no gene assigned.
- NAD + Glycine + Tetrahydrofolate <-> NADH + CO2 + NH3 + 5-10-Methylenetetrahydrofolate in the cytosol. glycine synthase (EC 2.1.2.10), no gene assigned.
- H2O + 2-Phosphoglycolate -> Phosphate + H+ + Glycolate in the cytosol. 2-Phosphoglycolate phosphohydrolase (EC 3.1.3.18), no gene assigned.
- Hydroxypyruvate <-> Tartronate semialdehyde in the cytosol. Hydroxypyruvate ketol-isomerase (EC 5.3.1.22), no gene assigned.
- NAD + 1,2-Ethanediol <-> NADH + H+ + Glycolaldehyde in the cytosol. Glycol:NAD+ oxidoreductase (EC 1.1.1.77), no gene assigned.
- H2O + NAD + Glycolaldehyde -> NADH + 2 H+ + Glycolate in the cytosol. glycolaldehyde:NAD+ oxidoreductase (EC 1.2.1.21), no gene assigned.
- NADPH + H+ + Acetoacetyl-CoA -> NADP + (R)-3-Hydroxybutanoyl-CoA in the cytosol. (R)-3-Hydroxybutanoyl-CoA:NADP+ oxidoreductase (EC 1.1.1.36), no gene assigned.
- 2-Oxoglutarate + L-Glutamine + 2 H+ + 2 Reducedferredoxin -> 2 L-Glutamate + 2 Oxidizedferredoxin in the cytosol. L-Glutamate:ferredoxin oxidoreductase (transaminating) (EC 1.4.7.1), no gene assigned.